One subsystem of Path2Models BMID000000142072, a genome-scale metabolic model of Streptococcus gallolyticus (strain ATCC 43143 / F-1867): 2 reactions and 2 genes.
The model assigns no subsystems; reactions are grouped by the KEGG pathway of their KEGG reaction, so a group may be only a fragment of its pathway. Arrows are two-way because the pipeline did not curate directions.

1. (R)-Pantoate:beta-alanine ligase (AMP-forming), EC 6.3.2.1
   H(+) + diphosphate(3-) + AMP + (R)-pantothenate <-> beta-alanine zwitterion + ATP + (R)-pantoate  (intracellular)
   Genes: SGGB_0204

2. L-aspartate 1-carboxy-lyase (beta-alanine-forming), EC 4.1.1.11, 4.1.1.15
   H(+) + L-aspartate(1-) <-> CO(2) + beta-alanine zwitterion  (intracellular)
   Genes: SGGB_0203

Genes: SGGB_0204, SGGB_0203

Subsystem: beta-Alanine metabolism